Biosynthesis of unsaturated fatty acids in Caldicellulosiruptor lactoaceticus 6A
Subsystem of Path2Models BMID000000141903, a genome-scale metabolic model of Caldicellulosiruptor lactoaceticus 6A. It holds 4 reactions and 3 genes.
The model assigns no subsystems; reactions are grouped by the KEGG pathway of their KEGG reaction, so a group may be only a fragment of its pathway. Arrows are two-way because the pipeline did not curate directions.

reaction | equation | compartment | EC | gene rule | PMID
R07764 | H2O + (2E)-Octadecenoyl-[acp] <-> 3-Hydroxyoctadecanoyl-[acp] | intracellular | 4.2.1.134 | Calla_1836 | -
R07763 | H(+) + 3-Oxostearoyl-[acp] + NADPH <-> 3-Hydroxyoctadecanoyl-[acp] + NADP(+) | intracellular | 1.1.1.100 | Calla_0568 | -
R07759 | H(+) + 3-oxooctadecanoyl-CoA(4-) + NADPH <-> 3-hydroxyoctadecanoyl-CoA(4-) + NADP(+) | intracellular | 1.1.1.-, 1.1.1.211, 1.1.1.330 | Calla_0568 | -
R07762 | CO(2) + 3-Oxostearoyl-[acp] + holo-[acyl-carrier protein] <-> carboxyacetyl-[acyl-carrier protein] + palmitoyl-[acyl-carrier protein] | intracellular | 2.3.1.179, 2.3.1.199, 2.3.1.41 | Calla_0570 | -